One subsystem of Lactobacillus brevis strain SF9B (Tjmoutinho/Lactobacillus), a genome-scale metabolic model of Levilactobacillus brevis: 12 reactions and 9 genes.
The model file names no subsystems; reactions are grouped by the subsystem or pathway that their identifiers have in BiGG, VMH, KEGG or MetaCyc, so a group may be only a fragment of its pathway.

- L-Glutamate5-semialdehyde -> H2O + H+ + 1-Pyrroline-5-carboxylate in the cytosol. L-glutamate 5-semialdehyde dehydratase (spontaneous), no gene assigned.
- NADP + L-Proline <-> NADPH + 2 H+ + 1-Pyrroline-5-carboxylate in the cytosol. L-Proline:NADP+ 5-oxidoreductase (EC 1.5.1.2), encoded by 1580_._169_._peg_._1550.
- NAD + L-Proline <-> NADH + 2 H+ + 1-Pyrroline-5-carboxylate in the cytosol. L-Proline:NAD+ 5-oxidoreductase (EC 1.5.1.2), encoded by 1580_._169_._peg_._1550.
- H2O + L-Arginine -> NH3 + Citrulline in the cytosol. L-Arginine iminohydrolase (EC 3.5.3.6), encoded by 1580_._169_._peg_._2430 or 1580_._169_._peg_._2430.
- Carbamoylphosphate + N-Acetylornithine -> Phosphate + H+ + N-Acetyl-L-citrulline in the cytosol. carbamoyl-phosphate:N2-acetyl-L-ornithine carbamoyltransferase (EC 2.1.3.9), encoded by 1580_._169_._peg_._2172.
- H2O + NADP + 4-Aminobutanal -> NADPH + 2 H+ + GABA in the cytosol. 4-Aminobutyraldehyde:NAD+ oxidoreductase (EC 1.2.1.3), encoded by 1580_._169_._peg_._1617.
- H2O + 4-Guanidinobutanoate <-> Urea + GABA in the cytosol. 4-Guanidinobutanoate amidinohydrolase (EC 3.5.3.7), encoded by 1580_._169_._peg_._230.
- L-Arginine + GABA <-> Ornithine + 4-Guanidinobutanoate in the cytosol. L-Arginine:4-aminobutanoate amidinotransferase (EC 2.1.4.1), encoded by 1580_._169_._peg_._1721.
- Ornithine + Carbamoylphosphate -> Phosphate + H+ + Citrulline in the cytosol. Carbamoyl-phosphate:L-ornithine carbamoyltransferase (EC 2.1.3.3), encoded by 1580_._169_._peg_._2429.
- H2O + NAD + 4-Aminobutanal -> NADH + 2 H+ + GABA in the cytosol. 4-aminobutanal:NAD+ 1-oxidoreductase (EC 1.2.1.-, 1.2.1.19, 1.2.1.3), encoded by 1580_._169_._peg_._1617.
- 2 H2O + 2 H+ + N2-Succinyl-L-arginine -> CO2 + 2 NH3 + N2-Succinyl-L-ornithine in the cytosol. N2-succinyl-L-arginine iminohydrolase (decarboxylating) (EC 2.6.1.69, 3.5.3.23), encoded by 1580_._169_._peg_._2430.
- H2O + Agmatine -> NH3 + N-Carbamoylputrescine in the cytosol. Agmatine iminohydrolase (EC 3.5.3.12), encoded by 1580_._169_._peg_._1019 or 1580_._169_._peg_._1021.

Genes: 1580_._169_._peg_._2430, 1580_._169_._peg_._230, 1580_._169_._peg_._1550, 1580_._169_._peg_._2172, 1580_._169_._peg_._1721, 1580_._169_._peg_._1617, 1580_._169_._peg_._1019, 1580_._169_._peg_._1021, 1580_._169_._peg_._2429

Subsystem: Arginine and proline metabolism